Lactobacillus sakei subsp sakei DSM 20017 JCM 1157 (complicatedZ/CGP): Pyrimidine synthesis
Organism: an organism or community that the file does not name
23 reactions and 18 genes.

1. Carbamoyl-Phosphate Synthase (Glutamine-Hydrolysing), EC 6.3.5.5
   2 ATP + L-glutamine + H2O + Bicarbonate → 2 ADP + Carbamoyl phosphate + L-glutamate + 2 H+ + phosphate  (cytosol)
   Genes: LEUCM_RS07390 and LEUCM_RS07385

2. aspartate carbamoyltransferase, EC 2.1.3.2
   L-aspartate + Carbamoyl phosphate → N-Carbamoyl-L-aspartate + H+ + phosphate  (cytosol)
   Genes: LEUCM_RS07400

3. Dihydroorotase, EC 3.5.2.3
   (S)-dihydroorotate + H2O ⇌ N-Carbamoyl-L-aspartate + H+  (cytosol)
   Genes: LEUCM_RS07395

4. CTP Synthase (Glutamine), EC 6.3.4.2
   ATP + L-glutamine + H2O + UTP → ADP + CTP + L-glutamate + 2 H+ + phosphate  (cytosol)
   Genes: LEUCM_RS04110

5. dihydoorotic acid dehydrogenase (quinone8), EC 1.3.5.2
   (S)-dihydroorotate + Ubiquinone-8 → Orotate + Ubiquinol-8  (cytosol)
   Genes: (LEUCM_RS00100 or LEUCM_RS07375) and LEUCM_RS07380

6. Orotidine-5-phosphate pyrophosphate phosphoribosyltransferase, EC 2.4.2.10
   Orotate + 5-Phospho-alpha-D-ribose 1-diphosphate → Orotidine 5-phosphate + Diphosphate  (cytosol)
   Genes: LEUCM_RS07365

7. Orotidine-5-Phosphate Decarboxylase, EC 4.1.1.23
   H+ + Orotidine 5-phosphate → CO2 + UMP  (cytosol)
   Genes: LEUCM_RS07370

8. dihydroorotic acid (menaquinone-8), EC 1.3.5.2
   (S)-dihydroorotate + Menaquinone 8 → Menaquinol 8 + Orotate  (cytosol)
   Genes: (LEUCM_RS00100 or LEUCM_RS07375) and LEUCM_RS07380

9. Uridine Kinase (ATP:Uridine), EC 2.7.1.213, 2.7.1.48
   ATP + Uridine → ADP + H+ + UMP  (cytosol)
   Genes: LEUCM_RS05430

10. cytidine kinase (dCTP:Cytidine), EC 2.7.1.48
   Cytidine + dCTP → CMP + dCDP + H+  (cytosol)
   Genes: LEUCM_RS05430

11. cytidine kinase (dUTP:Cytidine), EC 2.7.1.48
   Cytidine + dUTP → CMP + dUDP + H+  (cytosol)
   Genes: LEUCM_RS05430

12. cytidine kinase (dATP:Cytidine), EC 2.7.1.48
   Cytidine + dATP → CMP + dADP + H+  (cytosol)
   Genes: LEUCM_RS05430

13. cytidine kinase (dGTP:Cytidine), EC 2.7.1.48
   Cytidine + dGTP → CMP + dGDP + H+  (cytosol)
   Genes: LEUCM_RS05430

14. cytidine kinase (dTTP:Cytidine), EC 2.7.1.48
   Cytidine + dTTP → CMP + dTDP + H+  (cytosol)
   Genes: LEUCM_RS05430

15. uridine kinase (GTP:Uridine), EC 2.7.1.48
   GTP + Uridine → GDP + H+ + UMP  (cytosol)
   Genes: LEUCM_RS05430

16. uridine kinase (ITP:Uridine), EC 2.7.1.48
   ITP(3-) + Uridine → H+ + IDP(3-) + UMP  (cytosol)
   Genes: LEUCM_RS05430

17. uridine kinase (UTP:Uridine), EC 2.7.1.48
   Uridine + UTP → H+ + UDP + UMP  (cytosol)
   Genes: LEUCM_RS05430

18. uridine kinase (dCTP:Uridine), EC 2.7.1.48
   dCTP + Uridine → dCDP + H+ + UMP  (cytosol)
   Genes: LEUCM_RS05430

19. uridine kinase (dUTP:Uridine), EC 2.7.1.48
   dUTP + Uridine → dUDP + H+ + UMP  (cytosol)
   Genes: LEUCM_RS05430

20. uridine kinase (dATP:Uridine), EC 2.7.1.48
   dATP + Uridine → dADP + H+ + UMP  (cytosol)
   Genes: LEUCM_RS05430

21. uridine kinase (dGTP:Uridine), EC 2.7.1.48
   dGTP + Uridine → dGDP + H+ + UMP  (cytosol)
   Genes: LEUCM_RS05430

22. uridine kinase (dTTP:Uridine), EC 2.7.1.48
   dTTP + Uridine → dTDP + H+ + UMP  (cytosol)
   Genes: LEUCM_RS05430

23. yUMP synthetase, EC 4.2.1.70
   alpha-D-Ribose 5-phosphate + uracil ⇌ H2O + Pseudouridine 5-phosphate  (cytosol)
   Genes: (LEUCM_RS03665 and LEUCM_RS06070) or (unknown gene and LEUCM_RS05145 and LEUCM_RS07060 and (LEUCM_RS07415 or LEUCM_RS09080 or LEUCM_RS05715) and unknown genes

Genes: LEUCM_RS07400, LEUCM_RS07390, LEUCM_RS07385, LEUCM_RS04110, LEUCM_RS00100, LEUCM_RS07375, LEUCM_RS07380, LEUCM_RS07395, LEUCM_RS07370, LEUCM_RS07365, LEUCM_RS05430, LEUCM_RS03665, LEUCM_RS06070, LEUCM_RS05145, LEUCM_RS07060, LEUCM_RS07415, LEUCM_RS09080, LEUCM_RS05715